AGORA 1.03 Enterobacter cloacae EcWSU1: Glycerophospholipid metabolism (part 2 of 2)
Organism: Enterobacter cloacae EcWSU1
191 reactions and 28 genes.

reaction | equation | compartment | EC | gene rule | PMID
anteisoheptadecanoyl-1-acylglycerol-3-phosphate O-acyltransferase | 1-anteisoheptadecanoyl-sn-glycerol 3-phosphate (14-methyl-hexadecanoyl, anteiso-C17) + fa12coa,Anteiso-C17:0 CoA Anteisoheptadecanoyl-CoA -> CoA + 1,2-dianteisoheptadecanoyl-sn-glycerol 3-phosphate (14-methyl-hexadecanoyl, anteiso-C17) | cytosol | - | g.23417.CDS.3013 | -
anteisoheptadecanoyl-phosphatidate cytidylyltransferase | CTP + H+ + 1,2-dianteisoheptadecanoyl-sn-glycerol 3-phosphate (14-methyl-hexadecanoyl, anteiso-C17) -> CDP-1,2-dianteisoheptadecanoylglycerol (14-methyl-hexadecanoyl, anteiso-C17) + Diphosphate | cytosol | - | g.23417.CDS.138 | -
anteisoheptadecanoyl-CDPdiacylglycerolsn-glycerol-3-phosphate 3-phosphatidyltransferase | CDP-1,2-dianteisoheptadecanoylglycerol (14-methyl-hexadecanoyl, anteiso-C17) + Glycerol 3-phosphate -> CMP + H+ + Phosphatidylglycerophosphate (14-methyl-hexadecanoyl, anteiso-C17) | cytosol | - | g.23417.CDS.2120 | -
anteisoheptadecanoyl-Phosphatidylglycerophosphate phosphohydrolase | H2O + Phosphatidylglycerophosphate (14-methyl-hexadecanoyl, anteiso-C17) -> Phosphatidylglycerol (14-methyl-hexadecanoyl, anteiso-C17) + phosphate | cytosol | - | g.23417.CDS.2489 | -
anteisoheptadecanoyl-CDPdiacylglycerol-serine O-phosphatidyltransferase | CDP-1,2-dianteisoheptadecanoylglycerol (14-methyl-hexadecanoyl, anteiso-C17) + L-serine -> CMP + H+ + Phosphatidylserine (14-methyl-hexadecanoyl, anteiso-C17) | cytosol | - | g.23417.CDS.3839 | -
anteisoheptadecanoyl-phosphatidylserine decarboxylase | H+ + Phosphatidylserine (14-methyl-hexadecanoyl, anteiso-C17) -> CO2 + Phosphatidylethanolamine (14-methyl-hexadecanoyl, anteiso-C17) | cytosol | - | g.23417.CDS.73 | -
isotetradecanoyl-glycerol-3-phosphate O-acyltransferase | Glycerol 3-phosphate + H+ + fa1coa,Iso-C14:0 CoA Isotetradecanoyl-CoA -> 1-isotetradecanoyl-sn-glycerol 3-phosphate (12-methyl-tridecanoyl, iso-C14) + CoA | cytosol | - | g.23417.CDS.754 or (g.23417.CDS.3369 and g.23417.CDS.1919) | -
isotetradecanoyl-1-acylglycerol-3-phosphate O-acyltransferase | 1-isotetradecanoyl-sn-glycerol 3-phosphate (12-methyl-tridecanoyl, iso-C14) + fa1coa,Iso-C14:0 CoA Isotetradecanoyl-CoA -> CoA + H+ + 1,2-diisotetradecanoyl-sn-glycerol 3-phosphate (12-methyl-tridecanoyl, iso-C14) | cytosol | - | g.23417.CDS.3013 | -
isotetradecanoyl-phosphatidate cytidylyltransferase | CTP + H+ + 1,2-diisotetradecanoyl-sn-glycerol 3-phosphate (12-methyl-tridecanoyl, iso-C14) -> CDP-1,2-diisotetradecanoylglycerol (12-methyl-tridecanoyl, iso-C14) + Diphosphate | cytosol | - | g.23417.CDS.138 | -
isotetradecanoyl-CDPdiacylglycerolsn-glycerol-3-phosphate 3-phosphatidyltransferase | CDP-1,2-diisotetradecanoylglycerol (12-methyl-tridecanoyl, iso-C14) + Glycerol 3-phosphate -> CMP + H+ + Phosphatidylglycerophosphate (12-methyltridecanoyl, iso-C14) | cytosol | - | g.23417.CDS.2120 | -
isotetradecanoyl-Phosphatidylglycerophosphate phosphohydrolase | H2O + Phosphatidylglycerophosphate (12-methyltridecanoyl, iso-C14) -> Phosphatidylglycerol (12-methyltridecanoyl, iso-C14) + phosphate | cytosol | - | g.23417.CDS.2489 | -
isotetradecanoyl-CDPdiacylglycerol-serine O-phosphatidyltransferase | CDP-1,2-diisotetradecanoylglycerol (12-methyl-tridecanoyl, iso-C14) + L-serine -> CMP + H+ + Phosphatidylserine (12-methyl-tridecanoyl, iso-C14) | cytosol | - | g.23417.CDS.3839 | -
isotetradecanoyl-phosphatidylserine decarboxylase | H+ + Phosphatidylserine (12-methyl-tridecanoyl, iso-C14) -> CO2 + Phosphatidylethanolamine (12-methyl-tridecanoyl, iso-C14) | cytosol | - | g.23417.CDS.73 | -
isopentadecanoyl-glycerol-3-phosphate O-acyltransferase | Glycerol 3-phosphate + H+ + fa3coa,Iso-C15:0 CoA Isopentadecanoyl-CoA -> 1-isopentadecanoyl-sn-glycerol 3-phosphate (13-methyl-tetradecanoyl, iso-C15) + CoA | cytosol | - | g.23417.CDS.754 or (g.23417.CDS.3369 and g.23417.CDS.1919) | -
isopentadecanoyl-1-acylglycerol-3-phosphate O-acyltransferase | 1-isopentadecanoyl-sn-glycerol 3-phosphate (13-methyl-tetradecanoyl, iso-C15) + fa3coa,Iso-C15:0 CoA Isopentadecanoyl-CoA -> CoA + H+ + 1,2-diisopentadecanoyl-sn-glycerol 3-phosphate (13-methyl-tetradecanoyl, iso-C15) | cytosol | - | g.23417.CDS.3013 | -
isopentadecanoyl-phosphatidate cytidylyltransferase | CTP + H+ + 1,2-diisopentadecanoyl-sn-glycerol 3-phosphate (13-methyl-tetradecanoyl, iso-C15) -> CDP-1,2-diisopentadecanoylglycerol (13-methyl-tetradecanoyl, iso-C15) + Diphosphate | cytosol | - | g.23417.CDS.138 | -
isopentadecanoyl-CDPdiacylglycerolsn-glycerol-3-phosphate 3-phosphatidyltransferase | CDP-1,2-diisopentadecanoylglycerol (13-methyl-tetradecanoyl, iso-C15) + Glycerol 3-phosphate -> CMP + H+ + Phosphatidylglycerophosphate (13-methyltetradecanoyl, iso-C15) | cytosol | - | g.23417.CDS.2120 | -
isopentadecanoyl-Phosphatidylglycerophosphate phosphohydrolase | H2O + Phosphatidylglycerophosphate (13-methyltetradecanoyl, iso-C15) -> Phosphatidylglycerol (13-methyltetradecanoyl, iso-C15) + phosphate | cytosol | - | g.23417.CDS.2489 | -
isopentadecanoyl-CDPdiacylglycerol-serine O-phosphatidyltransferase | CDP-1,2-diisopentadecanoylglycerol (13-methyl-tetradecanoyl, iso-C15) + L-serine -> CMP + H+ + Phosphatidylserine (13-methyl-tetradecanoyl, iso-C15) | cytosol | - | g.23417.CDS.3839 | -
isopentadecanoyl-phosphatidylserine decarboxylase | H+ + Phosphatidylserine (13-methyl-tetradecanoyl, iso-C15) -> CO2 + Phosphatidylethanolamine (13-methyl-tetradecanoyl, iso-C15) | cytosol | - | g.23417.CDS.73 | -
isohexadecanoyl-glycerol-3-phosphate O-acyltransferase | Glycerol 3-phosphate + H+ + fa6coa,Iso-C16:0 CoA Isohexadecanoyl-CoA -> 1-isohexadecanoyl-sn-glycerol 3-phosphate (14-methyl-pentadecanoyl, iso-C16) + CoA | cytosol | - | g.23417.CDS.754 or (g.23417.CDS.1919 and g.23417.CDS.3369) | -
isohexadecanoyl-1-acylglycerol-3-phosphate O-acyltransferase | 1-isohexadecanoyl-sn-glycerol 3-phosphate (14-methyl-pentadecanoyl, iso-C16) + fa6coa,Iso-C16:0 CoA Isohexadecanoyl-CoA -> CoA + H+ + 1,2-diisohexadecanoyl-sn-glycerol 3-phosphate (14-methyl-pentadecanoyl, iso-C16) | cytosol | - | g.23417.CDS.3013 | -
isohexadecanoyl-phosphatidate cytidylyltransferase | CTP + H+ + 1,2-diisohexadecanoyl-sn-glycerol 3-phosphate (14-methyl-pentadecanoyl, iso-C16) -> CDP-1,2-diisohexadecanoylglycerol (14-methyl-pentadecanoyl, iso-C16) + Diphosphate | cytosol | - | g.23417.CDS.138 | -
isohexadecanoyl-CDPdiacylglycerolsn-glycerol-3-phosphate 3-phosphatidyltransferase | CDP-1,2-diisohexadecanoylglycerol (14-methyl-pentadecanoyl, iso-C16) + Glycerol 3-phosphate -> CMP + H+ + Phosphatidylglycerophosphate (14-methylpentadecanoyl, iso-C16) | cytosol | - | g.23417.CDS.2120 | -
isohexadecanoyl-Phosphatidylglycerophosphate phosphohydrolase | H2O + Phosphatidylglycerophosphate (14-methylpentadecanoyl, iso-C16) -> Phosphatidylglycerol (14-methylpentadecanoyl, iso-C16) + phosphate | cytosol | - | g.23417.CDS.2489 | -
isohexadecanoyl-CDPdiacylglycerol-serine O-phosphatidyltransferase | CDP-1,2-diisohexadecanoylglycerol (14-methyl-pentadecanoyl, iso-C16) + L-serine -> CMP + H+ + Phosphatidylserine (14-methyl-pentadecanoyl, iso-C16) | cytosol | - | g.23417.CDS.3839 | -
isohexadecanoyl-phosphatidylserine decarboxylase | H+ + Phosphatidylserine (14-methyl-pentadecanoyl, iso-C16) -> CO2 + Phosphatidylethanolamine (14-methyl-pentadecanoyl, iso-C16) | cytosol | - | g.23417.CDS.73 | -
isoheptadecanoyl-glycerol-3-phosphate O-acyltransferase | Glycerol 3-phosphate + fa11coa, Iso-C17:0 CoA Isoheptadecanoyl-CoA -> 1-isoheptadecanoyl-sn-glycerol 3-phosphate (15-methyl-hexadecanoyl, iso-C17) + CoA | cytosol | - | g.23417.CDS.754 or (g.23417.CDS.3369 and g.23417.CDS.1919) | -
isoheptadecanoyl-1-acylglycerol-3-phosphate O-acyltransferase | 1-isoheptadecanoyl-sn-glycerol 3-phosphate (15-methyl-hexadecanoyl, iso-C17) + fa11coa, Iso-C17:0 CoA Isoheptadecanoyl-CoA -> CoA + 1,2-diisoheptadecanoyl-sn-glycerol 3-phosphate (15-methyl-hexadecanoyl, iso-C17) | cytosol | - | g.23417.CDS.3013 | -
isoheptadecanoyl-phosphatidate cytidylyltransferase | CTP + H+ + 1,2-diisoheptadecanoyl-sn-glycerol 3-phosphate (15-methyl-hexadecanoyl, iso-C17) -> CDP-1,2-diisoheptadecanoylglycerol (15-methyl-hexadecanoyl, iso-C17) + Diphosphate | cytosol | - | g.23417.CDS.138 | -
isoheptadecanoyl-CDPdiacylglycerolsn-glycerol-3-phosphate 3-phosphatidyltransferase | CDP-1,2-diisoheptadecanoylglycerol (15-methyl-hexadecanoyl, iso-C17) + Glycerol 3-phosphate -> CMP + H+ + Phosphatidylglycerophosphate (15-methyl-hexadecanoyl, iso-C17) | cytosol | - | g.23417.CDS.2120 | -
isoheptadecanoyl-Phosphatidylglycerophosphate phosphohydrolase | H2O + Phosphatidylglycerophosphate (15-methyl-hexadecanoyl, iso-C17) -> Phosphatidylglycerol (15-methyl-hexadecanoyl, iso-C17) + phosphate | cytosol | - | g.23417.CDS.2489 | -
isoheptadecanoyl-CDPdiacylglycerol-serine O-phosphatidyltransferase | CDP-1,2-diisoheptadecanoylglycerol (15-methyl-hexadecanoyl, iso-C17) + L-serine -> CMP + H+ + Phosphatidylserine (15-methyl-hexadecanoyl, iso-C17) | cytosol | - | g.23417.CDS.3839 | -
isoheptadecanoyl-phosphatidylserine decarboxylase | H+ + Phosphatidylserine (15-methyl-hexadecanoyl, iso-C17) -> CO2 + Phosphatidylethanolamine (15-methyl-hexadecanoyl, iso-C17) | cytosol | - | g.23417.CDS.73 | -
glycerol-3-phosphate dehydrogenase (ubiquinone-8) | Glycerol 3-phosphate + Ubiquinone-8 -> Dihydroxyacetone phosphate + Ubiquinol-8 | cytosol | - | g.23417.CDS.4400 or (g.23417.CDS.3687 and g.23417.CDS.3225) | -
glycerol-3-phosphate dehydrogenase (menaquinone-8) | Glycerol 3-phosphate + Menaquinone 8 -> Dihydroxyacetone phosphate + Menaquinol 8 | cytosol | - | g.23417.CDS.4400 or (g.23417.CDS.3687 and g.23417.CDS.3225) | -
glycerol-3-phosphate dehydrogenase (demethylmenaquinone-8) | 2-Demethylmenaquinone 8 + Glycerol 3-phosphate -> 2-Demethylmenaquinol 8 + Dihydroxyacetone phosphate | cytosol | 1.1.99.5 | g.23417.CDS.4400 or (g.23417.CDS.3225 and g.23417.CDS.3687) | -
glycerol 3 phosphate dehydrogenase FAD irreversible | FAD + Glycerol 3-phosphate -> Dihydroxyacetone phosphate + FADH2 | cytosol | - | g.23417.CDS.3687 or g.23417.CDS.4400 or g.23417.CDS.3225 | -
Phosphatidylserine syntase (n-C14:0) | CDP-1,2-ditetradecanoylglycerol + L-serine -> CMP + H+ + phosphatidylserine (ditetradecanoyl, n-C14:0) | cytosol | - | g.23417.CDS.3839 | -
Phosphatidylserine decarboxylase (n-C14:0) | H+ + phosphatidylserine (ditetradecanoyl, n-C14:0) -> CO2 + phosphatidylethanolamine (ditetradecanoyl, n-C14:0) | cytosol | - | g.23417.CDS.73 | -
diacylglycerol kinase (n-C12:0) | 1,2-Diacyl-sn-glycerol (didodecanoyl, n-C12:0) + ATP -> ADP + H+ + 1,2-didodecanoyl-sn-glycerol 3-phosphate | cytosol | - | g.23417.CDS.5 | -
diacylglycerol kinase (n-C14:0) | 1,2-Diacyl-sn-glycerol (ditetradecanoyl, n-C14:0) + ATP -> ADP + H+ + 1,2-ditetradecanoyl-sn-glycerol 3-phosphate | cytosol | - | g.23417.CDS.5 | -
diacylglycerol kinase (n-C14:1) | 1,2-Diacyl-sn-glycerol (ditetradec-7-enoyl, n-C14:1) + ATP -> ADP + H+ + 1,2-ditetradec-7-enoyl-sn-glycerol 3-phosphate | cytosol | - | g.23417.CDS.5 | -
diacylglycerol kinase (n-C16:0) | 1,2-Diacyl-sn-glycerol (dihexadecanoyl, n-C16:0) + ATP -> ADP + H+ + 1,2-dihexadecanoyl-sn-glycerol 3-phosphate | cytosol | 2.7.1.107 | g.23417.CDS.5 | -
diacylglycerol kinase (n-C16:1) | 1,2-Diacyl-sn-glycerol (dihexadec-9-enoyl, n-C16:1) + ATP -> ADP + H+ + 1,2-dihexadec-9-enoyl-sn-glycerol 3-phosphate | cytosol | - | g.23417.CDS.5 | -
diacylglycerol kinase (n-C18:0) | 1,2-Diacyl-sn-glycerol (dioctadecanoyl, n-C18:0) + ATP -> ADP + H+ + 1,2-dioctadecanoyl-sn-glycerol 3-phosphate | cytosol | - | g.23417.CDS.5 | -
diacylglycerol kinase (n-C18:1) | 1,2-Diacyl-sn-glycerol (dioctadec-11-enoyl, n-C18:1) + ATP -> ADP + H+ + 1,2-dioctadec-11-enoyl-sn-glycerol 3-phosphate | cytosol | - | g.23417.CDS.5 | -
Glycerophosphodiester Phosphodiesterase (Glycerophosphocholine) | sn-Glycero-3-phosphocholine + H2O -> Choline + Glycerol 3-phosphate + H+ | cytosol | 3.1.4.2, 3.1.4.46 | g.23417.CDS.4035 or g.23417.CDS.3969 | -
anteisoheptadecanoyl-Diacylglycerol kinase | 1,2-Dianteisoheptadecanoyl-sn-glycerol + ATP -> ADP + H+ + 1,2-dianteisoheptadecanoyl-sn-glycerol 3-phosphate (14-methyl-hexadecanoyl, anteiso-C17) | cytosol | - | g.23417.CDS.5 | -
anteisopentadecanoyl-Diacylglycerol kinase | 1,2-Dianteisopentadecanoyl-sn-glycerol + ATP -> ADP + H+ + 1,2-dianteisopentadecanoyl-sn-glycerol 3-phosphate (12-methyl-tetradecanoyl, anteiso-C15) | cytosol | - | g.23417.CDS.5 | -
isoheptadecanoyl-Diacylglycerol kinase | 1,2-Diisoheptadecanoyl-sn-glycerol + ATP -> ADP + H+ + 1,2-diisoheptadecanoyl-sn-glycerol 3-phosphate (15-methyl-hexadecanoyl, iso-C17) | cytosol | - | g.23417.CDS.5 | -
isohexadecanoyl-Diacylglycerol kinase | 1,2-Diisohexadecanoyl-sn-glycerol + ATP -> ADP + H+ + 1,2-diisohexadecanoyl-sn-glycerol 3-phosphate (14-methyl-pentadecanoyl, iso-C16) | cytosol | - | g.23417.CDS.5 | -
isopentadecanoyl-Diacylglycerol kinase | 1,2-Diisopentadecanoyl-sn-glycerol + ATP -> ADP + H+ + 1,2-diisopentadecanoyl-sn-glycerol 3-phosphate (13-methyl-tetradecanoyl, iso-C15) | cytosol | - | g.23417.CDS.5 | -
isotetradecanoyl-Diacylglycerol kinase | 1,2-Diisotetradecanoyl-sn-glycerol + ATP -> ADP + H+ + 1,2-diisotetradecanoyl-sn-glycerol 3-phosphate (12-methyl-tridecanoyl, iso-C14) | cytosol | - | g.23417.CDS.5 | -
Lysophospholipase L1 (2-acylglycerophosphoethanolamine, n-C12:0) | 1-Acyl-sn-glycero-3-phosphoethanolamine (n-C12:0) + H2O -> laurate + sn-Glycero-3-phosphoethanolamine + H+ | cytosol | - | g.23417.CDS.4299 | -
Glycerophosphodiester phosphodiesterase (Glycerophosphoethanolamine) | sn-Glycero-3-phosphoethanolamine + H2O -> Ethanolamine + Glycerol 3-phosphate + H+ | cytosol | 3.1.4.2, 3.1.4.46 | g.23417.CDS.4035 or g.23417.CDS.3969 | -
Lysophospholipase L1 (2-acylglycerophosphoethanolamine, n-C14:0) | 1-Acyl-sn-glycero-3-phosphoethanolamine (n-C14:0) + H2O -> sn-Glycero-3-phosphoethanolamine + H+ + tetradecanoate (n-C14:0) | cytosol | - | g.23417.CDS.4299 | -
Lysophospholipase L1 (2-acylglycerophosphoethanolamine, n-C14:1) | 1-Acyl-sn-glycero-3-phosphoethanolamine (n-C14:1) + H2O -> sn-Glycero-3-phosphoethanolamine + H+ + tetradecenoate (n-C14:1) | cytosol | - | g.23417.CDS.4299 | -
Lysophospholipase L1 (2-acylglycerophosphoethanolamine, n-C16:0) | 1-Acyl-sn-glycero-3-phosphoethanolamine (n-C16:0) + H2O -> sn-Glycero-3-phosphoethanolamine + H+ + Hexadecanoate (n-C16:0) | cytosol | - | g.23417.CDS.4299 | -
Lysophospholipase L1 (2-acylglycerophosphoethanolamine, n-C16:1) | 1-Acyl-sn-glycero-3-phosphoethanolamine (n-C16:1) + H2O -> sn-Glycero-3-phosphoethanolamine + H+ + Hexadecenoate (n-C16:1) | cytosol | - | g.23417.CDS.4299 | -
Lysophospholipase L1 (2-acylglycerophosphoethanolamine, n-C18:0) | 1-Acyl-sn-glycero-3-phosphoethanolamine (n-C18:0) + H2O -> sn-Glycero-3-phosphoethanolamine + H+ + octadecanoate (n-C18:0) | cytosol | - | g.23417.CDS.4299 | -
Lysophospholipase L1 (2-acylglycerophosphoethanolamine, n-C18:1) | 1-Acyl-sn-glycero-3-phosphoethanolamine (n-C18:1) + H2O -> sn-Glycero-3-phosphoethanolamine + H+ + octadecenoate (n-C18:1) | cytosol | - | g.23417.CDS.4299 | -
Lysophospholipase L1 (2-acylglycerophosphoglycerol, n-C12:0) | 1-Acyl-sn-glycero-3-phosphoglycerol (n-C12:0) + H2O -> laurate + Glycerophosphoglycerol + H+ | cytosol | - | g.23417.CDS.4299 | -
Glycerophosphodiester phosphodiesterase (Glycerophosphoglycerol) | Glycerophosphoglycerol + H2O -> Glycerol 3-phosphate + Glycerol + H+ | cytosol | 3.1.4.46 | g.23417.CDS.4035 or g.23417.CDS.3969 | -
Lysophospholipase L1 (2-acylglycerophosphoglycerol, n-C14:0) | 1-Acyl-sn-glycero-3-phosphoglycerol (n-C14:0) + H2O -> Glycerophosphoglycerol + H+ + tetradecanoate (n-C14:0) | cytosol | - | g.23417.CDS.4299 | -
Lysophospholipase L1 (2-acylglycerophosphoglycerol, n-C14:1) | 1-Acyl-sn-glycero-3-phosphoglycerol (n-C14:1) + H2O -> Glycerophosphoglycerol + H+ + tetradecenoate (n-C14:1) | cytosol | - | g.23417.CDS.4299 | -
Lysophospholipase L1 (2-acylglycerophosphoglycerol, n-C16:0) | 1-Acyl-sn-glycero-3-phosphoglycerol (n-C16:0) + H2O -> Glycerophosphoglycerol + H+ + Hexadecanoate (n-C16:0) | cytosol | - | g.23417.CDS.4299 | -
Lysophospholipase L1 (2-acylglycerophosphoglycerol, n-C16:1) | 1-Acyl-sn-glycero-3-phosphoglycerol (n-C16:1) + H2O -> Glycerophosphoglycerol + H+ + Hexadecenoate (n-C16:1) | cytosol | - | g.23417.CDS.4299 | -
Lysophospholipase L1 (2-acylglycerophosphoglycerol, n-C18:0) | 1-Acyl-sn-glycero-3-phosphoglycerol (n-C18:0) + H2O -> Glycerophosphoglycerol + H+ + octadecanoate (n-C18:0) | cytosol | - | g.23417.CDS.4299 | -
Lysophospholipase L1 (2-acylglycerophosphoglycerol, n-C18:1) | 1-Acyl-sn-glycero-3-phosphoglycerol (n-C18:1) + H2O -> Glycerophosphoglycerol + H+ + octadecenoate (n-C18:1) | cytosol | - | g.23417.CDS.4299 | -
Lysophospholipase L2 (2-acylglycerophosphotidate, n-C12:0) | 2-dodecanoyl-sn-glycerol 3-phosphate + H2O -> laurate + Glycerol 3-phosphate + 2 H+ | cytosol | 3.1.1.5 | g.23417.CDS.4299 | -
Lysophospholipase L2 (2-acylglycerophosphotidate, n-C14:0) | 2-tetradecanoyl-sn-glycerol 3-phosphate + H2O -> Glycerol 3-phosphate + 2 H+ + tetradecanoate (n-C14:0) | cytosol | 3.1.1.5 | g.23417.CDS.4299 | -
Lysophospholipase L2 (2-acylglycerophosphotidate, n-C14:1) | 2-tetradec-7-enoyl-sn-glycerol 3-phosphate + H2O -> Glycerol 3-phosphate + 2 H+ + tetradecenoate (n-C14:1) | cytosol | 3.1.1.5 | g.23417.CDS.4299 | -
Lysophospholipase L2 (2-acylglycerophosphotidate, n-C16:0) | 2-hexadecanoyl-sn-glycerol 3-phosphate + H2O -> Glycerol 3-phosphate + 2 H+ + Hexadecanoate (n-C16:0) | cytosol | 3.1.1.5 | g.23417.CDS.4299 | -
Lysophospholipase L2 (2-acylglycerophosphotidate, n-C16:1) | 2-hexadec-9-enoyl-sn-glycerol 3-phosphate + H2O -> Glycerol 3-phosphate + 2 H+ + Hexadecenoate (n-C16:1) | cytosol | - | g.23417.CDS.4299 | -
Lysophospholipase L2 (2-acylglycerophosphotidate, n-C18:0) | 2-octadecanoyl-sn-glycerol 3-phosphate + H2O -> Glycerol 3-phosphate + 2 H+ + octadecanoate (n-C18:0) | cytosol | 3.1.1.5 | g.23417.CDS.4299 | -
Lysophospholipase L2 (2-acylglycerophosphotidate, n-C18:1) | 2-octadec-11-enoyl-sn-glycerol 3-phosphate + H2O -> Glycerol 3-phosphate + 2 H+ + octadecenoate (n-C18:1) | cytosol | - | g.23417.CDS.4299 | -
Lysophospholipase L2 (2-acylglycerophosphoethanolamine, n-C12:0) | 2-Acyl-sn-glycero-3-phosphoethanolamine (n-C12:0) + H2O -> laurate + sn-Glycero-3-phosphoethanolamine + H+ | cytosol | - | g.23417.CDS.4299 | -
Lysophospholipase L2 (2-acylglycerophosphoethanolamine, n-C14:0) | 2-Acyl-sn-glycero-3-phosphoethanolamine (n-C14:0) + H2O -> sn-Glycero-3-phosphoethanolamine + H+ + tetradecanoate (n-C14:0) | cytosol | - | g.23417.CDS.4299 | -
Lysophospholipase L2 (2-acylglycerophosphoethanolamine, n-C14:1) | 2-Acyl-sn-glycero-3-phosphoethanolamine (n-C14:1) + H2O -> sn-Glycero-3-phosphoethanolamine + H+ + tetradecenoate (n-C14:1) | cytosol | - | g.23417.CDS.4299 | -
Lysophospholipase L2 (2-acylglycerophosphoethanolamine, n-C16:0) | 2-Acyl-sn-glycero-3-phosphoethanolamine (n-C16:0) + H2O -> sn-Glycero-3-phosphoethanolamine + H+ + Hexadecanoate (n-C16:0) | cytosol | 3.1.1.5 | g.23417.CDS.4299 | -
Lysophospholipase L2 (2-acylglycerophosphoethanolamine, n-C16:1) | 2-Acyl-sn-glycero-3-phosphoethanolamine (n-C16:1) + H2O -> sn-Glycero-3-phosphoethanolamine + H+ + Hexadecenoate (n-C16:1) | cytosol | - | g.23417.CDS.4299 | -
Lysophospholipase L2 (2-acylglycerophosphoethanolamine, n-C18:0) | 2-Acyl-sn-glycero-3-phosphoethanolamine (n-C18:0) + H2O -> sn-Glycero-3-phosphoethanolamine + H+ + octadecanoate (n-C18:0) | cytosol | 3.1.1.5 | g.23417.CDS.4299 | -
Lysophospholipase L2 (2-acylglycerophosphoethanolamine, n-C18:1) | 2-Acyl-sn-glycero-3-phosphoethanolamine (n-C18:1) + H2O -> sn-Glycero-3-phosphoethanolamine + H+ + octadecenoate (n-C18:1) | cytosol | - | g.23417.CDS.4299 | -
Lysophospholipase L2 (2-acylglycerophosphoglycerol, n-C12:0) | 2-Acyl-sn-glycero-3-phosphoglycerol (n-C12:0) + H2O -> laurate + Glycerophosphoglycerol + H+ | cytosol | - | g.23417.CDS.4299 | -
Lysophospholipase L2 (2-acylglycerophosphoglycerol, n-C14:0) | 2-Acyl-sn-glycero-3-phosphoglycerol (n-C14:0) + H2O -> Glycerophosphoglycerol + H+ + tetradecanoate (n-C14:0) | cytosol | - | g.23417.CDS.4299 | -
Lysophospholipase L2 (2-acylglycerophosphoglycerol, n-C14:1) | 2-Acyl-sn-glycero-3-phosphoglycerol (n-C14:1) + H2O -> Glycerophosphoglycerol + H+ + tetradecenoate (n-C14:1) | cytosol | - | g.23417.CDS.4299 | -
Lysophospholipase L2 (2-acylglycerophosphoglycerol, n-C16:0) | 2-Acyl-sn-glycero-3-phosphoglycerol (n-C16:0) + H2O -> Glycerophosphoglycerol + H+ + Hexadecanoate (n-C16:0) | cytosol | - | g.23417.CDS.4299 | -
Lysophospholipase L2 (2-acylglycerophosphoglycerol, n-C16:1) | 2-Acyl-sn-glycero-3-phosphoglycerol (n-C16:1) + H2O -> Glycerophosphoglycerol + H+ + Hexadecenoate (n-C16:1) | cytosol | - | g.23417.CDS.4299 | -
Lysophospholipase L2 (2-acylglycerophosphoglycerol, n-C18:0) | 2-Acyl-sn-glycero-3-phosphoglycerol (n-C18:0) + H2O -> Glycerophosphoglycerol + H+ + octadecanoate (n-C18:0) | cytosol | - | g.23417.CDS.4299 | -
Lysophospholipase L2 (2-acylglycerophosphoglycerol, n-C18:1) | 2-Acyl-sn-glycero-3-phosphoglycerol (n-C18:1) + H2O -> Glycerophosphoglycerol + H+ + octadecenoate (n-C18:1) | cytosol | - | g.23417.CDS.4299 | -
Phosphoethanolamine Cytidyltransferase | CTP + O-phosphonatoethanaminium(1-) + H+ -> CDP-ethanolamine(1-) + Diphosphate | cytosol | 2.7.7.14 | g.23417.CDS.1214 | -